# Pentose phosphate pathway - Natrarchaeobaculum sulfurireducens AArc1
KEGG pathway nan00030
Organism: Natrarchaeobaculum sulfurireducens AArc1 (Prokaryotes > Archaea > Methanobacteriota > Natrarchaeobaculum)
The steps and any description are KEGG's general ones. This genome's genes are matched to them by orthology.
Class: Metabolism > Carbohydrate metabolism

Semi-phosphorylative Entner-Doudoroff pathway, gluconate => glycerate-3P (module M00308, complete in this genome):
1) D-Gluconic acid => 2-Dehydro-3-deoxy-D-gluconate. D-Gluconic acid <=> 2-Dehydro-3-deoxy-D-gluconate + H2O (R01538, EC 4.2.1.140). Catalysed by gluconate/galactonate dehydratase: AArc1_0639.
2) 2-Dehydro-3-deoxy-D-gluconate => 2-Dehydro-3-deoxy-6-phospho-D-gluconate. ATP + 2-Dehydro-3-deoxy-D-gluconate <=> ADP + 2-Dehydro-3-deoxy-6-phospho-D-gluconate (R01541, EC 2.7.1.178). Catalysed by 2-dehydro-3-deoxyglucono/galactono-kinase: AArc1_0733.
3) 2-Dehydro-3-deoxy-6-phospho-D-gluconate <=> D-Glyceraldehyde 3-phosphate + Pyruvate (R05605, EC 4.1.2.14, 4.1.2.55). Catalysed by 2-dehydro-3-deoxy-phosphogluconate/2-dehydro-3-deoxy-6-phosphogalactonate aldolase: AArc1_0641.
4) D-Glyceraldehyde 3-phosphate => 3-Phospho-D-glyceroyl phosphate. D-Glyceraldehyde 3-phosphate + Orthophosphate + NAD+ <=> 3-Phospho-D-glyceroyl phosphate + NADH + H+ (R01061, EC 1.2.1.12, 1.2.1.59). Catalysed by glyceraldehyde 3-phosphate dehydrogenase (phosphorylating): AArc1_2548; glyceraldehyde-3-phosphate dehydrogenase (NAD(P)+) (phosphorylating): AArc1_3275. Alternatively: D-Glyceraldehyde 3-phosphate + Orthophosphate + NADP+ <=> 3-Phospho-D-glyceroyl phosphate + NADPH + H+ (R01063, EC 1.2.1.59). Catalysed by glyceraldehyde-3-phosphate dehydrogenase (NAD(P)+) (phosphorylating): AArc1_3275.
5) 3-Phospho-D-glyceroyl phosphate => 3-Phospho-D-glycerate. ATP + 3-Phospho-D-glycerate <=> ADP + 3-Phospho-D-glyceroyl phosphate (R01512, EC 2.7.2.3). Catalysed by phosphoglycerate kinase: AArc1_1985, AArc1_2547.

Semi-phosphorylative Entner-Doudoroff pathway, gluconate/galactonate => glycerate-3P (module M00633, partly present):
1) D-Gluconic acid => 2-Dehydro-3-deoxy-D-gluconate. Reaction R01538 (AArc1_0639), as in step 1 of module M00308.
2) 2-Dehydro-3-deoxy-D-gluconate => 2-Dehydro-3-deoxy-6-phospho-D-gluconate. Reaction R01541 (AArc1_0733), as in step 2 of module M00308.
3) 2-Dehydro-3-deoxy-6-phospho-D-gluconate <=> D-Glyceraldehyde 3-phosphate + Pyruvate. Reaction R05605 (AArc1_0641), as in step 3 of module M00308.
4) New starting compound: D-Galactonate => 2-Dehydro-3-deoxy-D-galactonate. D-Galactonate <=> 2-Dehydro-3-deoxy-D-galactonate + H2O (R03033, EC 4.2.1.140). Catalysed by gluconate/galactonate dehydratase: AArc1_0639.
5) 2-Dehydro-3-deoxy-D-galactonate => 2-Dehydro-3-deoxy-6-phospho-D-galactonate. Reaction R03387. No gene is listed for this step.
6) 2-Dehydro-3-deoxy-6-phospho-D-galactonate => D-Glyceraldehyde 3-phosphate. 2-Dehydro-3-deoxy-6-phospho-D-galactonate <=> Pyruvate + D-Glyceraldehyde 3-phosphate (R01064, EC 4.1.2.55). Catalysed by 2-dehydro-3-deoxy-phosphogluconate/2-dehydro-3-deoxy-6-phosphogalactonate aldolase: AArc1_0641.
7) D-Glyceraldehyde 3-phosphate => 3-Phospho-D-glycerate. D-Glyceraldehyde 3-phosphate + NADP+ + H2O <=> 3-Phospho-D-glycerate + NADPH + H+ (R01058, EC 1.2.1.90). Catalysed by glyceraldehyde-3-phosphate dehydrogenase [NAD(P)+]: AArc1_1866. Alternatively: D-Glyceraldehyde 3-phosphate + NAD+ + H2O <=> 3-Phospho-D-glycerate + NADH + H+ (R10860, EC 1.2.1.90). Catalysed by glyceraldehyde-3-phosphate dehydrogenase [NAD(P)+]: AArc1_1866.

Pentose phosphate pathway, oxidative phase, glucose-6P => ribulose-5P (module M00006, partly present):
1) beta-D-Glucose 6-phosphate => D-Glucono-1,5-lactone 6-phosphate. beta-D-Glucose 6-phosphate + NAD+ <=> D-Glucono-1,5-lactone 6-phosphate + NADH + H+ (R10907, EC 1.1.1.388). Catalysed by NAD+ dependent glucose-6-phosphate dehydrogenase: AArc1_0157.
2) D-Glucono-1,5-lactone 6-phosphate => 6-Phospho-D-gluconate. Reaction R02035. No gene is listed for this step.
3) 6-Phospho-D-gluconate => D-Ribulose 5-phosphate. 6-Phospho-D-gluconate + NADP+ <=> D-Ribulose 5-phosphate + CO2 + NADPH + H+ (R01528, EC 1.1.1.44). Catalysed by 6-phosphogluconate dehydrogenase: AArc1_0782. Alternatively: 6-Phospho-D-gluconate + NAD+ <=> D-Ribulose 5-phosphate + CO2 + NADH + H+ (R10221, EC 1.1.1.343). Catalysed by 6-phosphogluconate dehydrogenase: AArc1_0782.

Further reactions:
  D-Ribulose 5-phosphate <=> D-Ribose 5-phosphate. D-Ribose 5-phosphate <=> D-Ribulose 5-phosphate (R01056, EC 5.3.1.6). Catalysed by ribose 5-phosphate isomerase A: AArc1_0017.
  D-Fructose 6-phosphate <=> alpha-D-Glucose 6-phosphate. alpha-D-Glucose 6-phosphate <=> D-Fructose 6-phosphate (R13199, EC 5.3.1.9). Catalysed by glucose-6-phosphate isomerase: AArc1_2947.
  alpha-D-Glucose 6-phosphate <=> beta-D-Glucose 6-phosphate (R02739, EC 5.3.1.9). Catalysed by glucose-6-phosphate isomerase: AArc1_2947.
  D-Fructose 1,6-bisphosphate <=> D-Glyceraldehyde 3-phosphate. D-Fructose 1,6-bisphosphate <=> Glycerone phosphate + D-Glyceraldehyde 3-phosphate (R01068, EC 4.1.2.13). Catalysed by fructose-bisphosphate aldolase, class I: AArc1_2553; fructose-bisphosphate aldolase / 2-amino-3,7-dideoxy-D-threo-hept-6-ulosonate synthase: AArc1_2141.
  D-Ribose 5-phosphate <=> 5-Phospho-alpha-D-ribose 1-diphosphate. ATP + D-Ribose 5-phosphate <=> AMP + 5-Phospho-alpha-D-ribose 1-diphosphate (R01049, EC 2.7.6.1). Catalysed by ribose-phosphate pyrophosphokinase: AArc1_0371.
  D-Glyceraldehyde => D-Glycerate. D-Glyceraldehyde + H2O + Oxidized ferredoxin <=> D-Glycerate + H+ + Reduced ferredoxin (R08571, EC 1.2.7.5). Catalysed by aldehyde:ferredoxin oxidoreductase: AArc1_1459, AArc1_1676, AArc1_2108, AArc1_2887, AArc1_3257.
  D-Fructose 1,6-bisphosphate => D-Fructose 6-phosphate. D-Fructose 1,6-bisphosphate + H2O <=> D-Fructose 6-phosphate + Orthophosphate (R00762, EC 3.1.3.11). Catalysed by fructose-1,6-bisphosphatase I: AArc1_2552.
  D-Fructose 6-phosphate => D-Fructose 1,6-bisphosphate. ADP + D-Fructose 6-phosphate <=> AMP + D-Fructose 1,6-bisphosphate (R05805, EC 2.7.1.146). Catalysed by ADP-dependent phosphofructokinase/glucokinase: AArc1_2551.
  alpha-D-Glucose 6-phosphate <=> beta-D-Fructose 6-phosphate (R02740, EC 5.3.1.9). Catalysed by glucose-6-phosphate isomerase: AArc1_2947.
  D-Glycerate => 2-Phospho-D-glycerate. D-Glycerate + ATP <=> 2-Phospho-D-glycerate + ADP (R08572, EC 2.7.1.165). Catalysed by glycerate 2-kinase: AArc1_0985.
  D-Ribose <=> D-Ribose 5-phosphate. ATP + D-Ribose <=> ADP + D-Ribose 5-phosphate (R01051, EC 2.7.1.15). Catalysed by ribokinase: AArc1_0934.
  alpha-D-Ribose 1-phosphate <=> D-Ribose 5-phosphate (R01057, EC 5.4.2.2, 5.4.2.7). Catalysed by phosphomannomutase / phosphoglucomutase: AArc1_0373; phosphopentomutase: AArc1_1503.
  2-Deoxy-D-ribose 1-phosphate <=> 2-Deoxy-D-ribose 5-phosphate (R02749, EC 5.4.2.7). Catalysed by phosphopentomutase: AArc1_1503.
  2-Deoxy-D-ribose 5-phosphate <=> D-Glyceraldehyde 3-phosphate. 2-Deoxy-D-ribose 5-phosphate <=> D-Glyceraldehyde 3-phosphate + Acetaldehyde (R01066, EC 4.1.2.4). Catalysed by deoxyribose-phosphate aldolase: AArc1_3102.
  Deoxyribose <=> 2-Deoxy-D-ribose 5-phosphate. 2-Deoxy-D-ribose 5-phosphate + ADP <=> Deoxyribose + ATP (R02750, EC 2.7.1.15). Catalysed by ribokinase: AArc1_0934.
  D-Ribose 1,5-bisphosphate <=> D-Ribulose 1,5-bisphosphate (R10555, EC 5.3.1.29). Catalysed by ribose 1,5-bisphosphate isomerase: AArc1_3103.
  alpha-D-Ribose 1-phosphate => D-Ribose 1,5-bisphosphate. alpha-D-Ribose 1-phosphate + ATP <=> D-Ribose 1,5-bisphosphate + ADP (R13089, EC 2.7.1.239). Catalysed by alpha-D-ribose-1-phosphate 5-kinase (ATP): AArc1_3105.

Other genes on the map:
  AArc1_0640: Threonine dehydrogenase [K22969; EC 1.1.1.47]

Modules complete in this genome:
  PRPP biosynthesis, ribose-5P => PRPP (M00005)
  Semi-phosphorylative Entner-Doudoroff pathway, gluconate => glycerate-3P (M00308)
  Pentose bisphosphate pathway (nucleoside degradation), archaea, nucleoside/NMP => 3-PGA/glycerone phosphate (M00968)
